One subsystem of KBase model GCF_001886695.1, a genome-scale metabolic model of Aurantiacibacter gangjinensis: 5 reactions and 4 genes.
The model file names no subsystems; reactions are grouped by the subsystem or pathway that their identifiers have in BiGG, VMH, KEGG or MetaCyc, so a group may be only a fragment of its pathway.

1. ATP:4-amino-5-hydroxymethyl-2-methylpyrimidine 5-phosphotransferase, EC 2.7.1.49
   ATP + Toxopyrimidine ⇌ ADP + H+ + 4-Amino-5-phosphomethyl-2-methylpyrimidine  (cytosol)
   Genes: BMF35_RS12585
   KEGG R03471

2. ATP:4-amino-2-methyl-5-phosphomethylpyrimidine phosphotransferase, EC 2.7.4.7
   ATP + H+ + 4-Amino-5-phosphomethyl-2-methylpyrimidine ⇌ ADP + 4-Amino-2-methyl-5-diphosphomethylpyrimidine  (cytosol)
   Genes: BMF35_RS12585
   KEGG R04509

3. 2-methyl-4-amino-5-hydroxymethylpyrimidine-diphosphate:4-methyl-5-(2-phosphoethyl)-thiazole 2-methyl-4-aminopyridine-5-methenyltransferase, EC 2.5.1.3
   4-Methyl-5--2-phosphoethyl-thiazole + 4-Amino-2-methyl-5-diphosphomethylpyrimidine ⇌ PPi + Thiamine phosphate  (cytosol)
   Genes: BMF35_RS08840
   KEGG R03223

4. ATP:thiamin-phosphate phosphotransferase, EC 2.7.4.16
   ATP + H+ + Thiamine phosphate ⇌ ADP + TPP  (cytosol)
   Genes: BMF35_RS12020
   KEGG R00617

5. 1-Deoxy-D-xylulose-5-phosphate pyruvate-lyase (carboxylating), EC 2.2.1.7
   Pyruvate + H+ + Glyceraldehyde3-phosphate → CO2 + 1-deoxy-D-xylulose5-phosphate  (cytosol)
   Genes: BMF35_RS02775
   KEGG R05636

Subsystem: Thiamine metabolism